Galactose metabolism in Komagataella phaffii GS115
Subsystem of P. pastoris model iMT1026 v3 (Ampholyt/ppa-yli-comparison), a genome-scale metabolic model of Komagataella phaffii GS115. It holds 5 reactions and 4 genes.

1. alpha-D-glucoside glucohydrase, EC 3.2.1.20
   H2O + D-Gal-alpha-1->6D-Glucose -> D-Glucose + D-Galactose  (cytosol)

2. Galactosylglycerol galactohydrolase, EC 3.2.1.22
   H2O + Galactosylglycerol <-> Glycerol + D-Galactose  (cytosol)

3. UTP-glucose-1-phosphate uridylyltransferase, EC 2.7.7.9
   H+ + UTP + alpha-D-Glucose 1-phosphate <-> Diphosphate + UDP-glucose  (cytosol)
   Genes: PAS_chr1-3_0122

4. UDPglucose 4-epimerase, EC 5.1.3.2
   UDP-glucose <-> UDPgalactose  (cytosol)
   Genes: FN392322.1583228...1584412

5. phosphoglucomutase, EC 5.4.2.2
   alpha-D-Glucose 1-phosphate <-> alpha-D-Glucose 6-phosphate  (cytosol)
   Genes: PAS_chr1-4_0264 or PAS_chr2-1_0771